Pathway: Biosynthesis of amino acids - Candidatus Njordibacter sp. Uisw_002
KEGG pathway njo01230
Organism: Candidatus Njordibacter sp. Uisw_002 (Prokaryotes > Bacteria > other Gammaproteobacteria > Njordibacter)
The steps and any description are KEGG's general ones. This genome's genes are matched to them by orthology.
Only part of this genome's gene assignments is listed here.
Class: Pathway map

Valine/isoleucine biosynthesis, pyruvate => valine / 2-oxobutanoate => isoleucine (module M00019, complete in this genome)
Step 1: Pyruvate => (S)-2-Acetolactate. (S)-2-Acetolactate + CO2 <=> 2 Pyruvate (R00226, EC 2.2.1.6). Catalysed by acetolactate synthase I/II/III large subunit: ABXT42_02085, ABXT42_03990; acetolactate synthase I/III small subunit: ilvN (ABXT42_02090).
Step 2: (S)-2-Acetolactate <=> 3-Hydroxy-3-methyl-2-oxobutanoic acid (R05071, EC 1.1.1.86). Catalysed by ketol-acid reductoisomerase: ilvC (ABXT42_09300).
Step 3: 3-Hydroxy-3-methyl-2-oxobutanoic acid => (R)-2,3-Dihydroxy-3-methylbutanoate. (R)-2,3-Dihydroxy-3-methylbutanoate + NADP+ <=> 3-Hydroxy-3-methyl-2-oxobutanoic acid + NADPH + H+ (R04440, EC 1.1.1.86). Catalysed by ketol-acid reductoisomerase: ilvC.
Alternative to steps 2-3: (S)-2-Acetolactate => (R)-2,3-Dihydroxy-3-methylbutanoate. (R)-2,3-Dihydroxy-3-methylbutanoate + NADP+ <=> (S)-2-Acetolactate + NADPH + H+ (R04439, EC 1.1.1.86). Catalysed by ketol-acid reductoisomerase: ilvC.
Step 4: (R)-2,3-Dihydroxy-3-methylbutanoate => 3-Methyl-2-oxobutanoic acid. (R)-2,3-Dihydroxy-3-methylbutanoate <=> 3-Methyl-2-oxobutanoic acid + H2O (R04441, EC 4.2.1.9). Catalysed by dihydroxy-acid dehydratase: ilvD (ABXT42_10455).
Step 5: 3-Methyl-2-oxobutanoic acid <=> L-Valine. L-Valine + 2-Oxoglutarate <=> 3-Methyl-2-oxobutanoic acid + L-Glutamate (R01214, EC 2.6.1.42). Catalysed by branched-chain amino acid aminotransferase: ABXT42_11275.
Step 6: New starting compound: 2-Oxobutanoate => (S)-2-Aceto-2-hydroxybutanoate. Pyruvate + 2-Oxobutanoate <=> (S)-2-Aceto-2-hydroxybutanoate + CO2 (R08648, EC 2.2.1.6). Catalysed by acetolactate synthase I/II/III large subunit: ABXT42_02085, ABXT42_03990; acetolactate synthase I/III small subunit: ilvN.
Step 7: (S)-2-Aceto-2-hydroxybutanoate <=> (R)-3-Hydroxy-3-methyl-2-oxopentanoate (R05069, EC 1.1.1.86). Catalysed by ketol-acid reductoisomerase: ilvC.
Step 8: (R)-3-Hydroxy-3-methyl-2-oxopentanoate => (R)-2,3-Dihydroxy-3-methylpentanoate. (R)-2,3-Dihydroxy-3-methylpentanoate + NADP+ <=> (R)-3-Hydroxy-3-methyl-2-oxopentanoate + NADPH + H+ (R05068, EC 1.1.1.86). Catalysed by ketol-acid reductoisomerase: ilvC.
Step 9: (R)-2,3-Dihydroxy-3-methylpentanoate => (S)-3-Methyl-2-oxopentanoic acid. (R)-2,3-Dihydroxy-3-methylpentanoate <=> (S)-3-Methyl-2-oxopentanoic acid + H2O (R05070, EC 4.2.1.9). Catalysed by dihydroxy-acid dehydratase: ilvD.
Step 10: (S)-3-Methyl-2-oxopentanoic acid <=> L-Isoleucine. L-Isoleucine + 2-Oxoglutarate <=> (S)-3-Methyl-2-oxopentanoic acid + L-Glutamate (R02199, EC 2.6.1.42). Catalysed by branched-chain amino acid aminotransferase: ABXT42_11275.

Lysine biosynthesis, succinyl-DAP pathway, aspartate => lysine (module M00016, complete in this genome)
Step 1: L-Aspartate => 4-Phospho-L-aspartate. ATP + L-Aspartate <=> ADP + 4-Phospho-L-aspartate (R00480, EC 2.7.2.4). Catalysed by aspartate kinase: ABXT42_01880.
Step 2: 4-Phospho-L-aspartate => L-Aspartate 4-semialdehyde. L-Aspartate 4-semialdehyde + Orthophosphate + NADP+ <=> 4-Phospho-L-aspartate + NADPH + H+ (R02291, EC 1.2.1.11). Catalysed by aspartate-semialdehyde dehydrogenase: asd (ABXT42_06470).
Step 3: L-Aspartate 4-semialdehyde => (2S,4S)-4-Hydroxy-2,3,4,5-tetrahydrodipicolinate. L-Aspartate 4-semialdehyde + Pyruvate <=> (2S,4S)-4-Hydroxy-2,3,4,5-tetrahydrodipicolinate + H2O (R10147, EC 4.3.3.7). Catalysed by 4-hydroxy-tetrahydrodipicolinate synthase: dapA (ABXT42_04965), ABXT42_07140.
Step 4: (2S,4S)-4-Hydroxy-2,3,4,5-tetrahydrodipicolinate => 2,3,4,5-Tetrahydrodipicolinate. 2,3,4,5-Tetrahydrodipicolinate + NAD+ + H2O <=> (2S,4S)-4-Hydroxy-2,3,4,5-tetrahydrodipicolinate + NADH + H+ (R04198, EC 1.17.1.8). Catalysed by 4-hydroxy-tetrahydrodipicolinate reductase: dapB (ABXT42_10710). Alternatively: 2,3,4,5-Tetrahydrodipicolinate + NADP+ + H2O <=> (2S,4S)-4-Hydroxy-2,3,4,5-tetrahydrodipicolinate + NADPH + H+ (R04199, EC 1.17.1.8). Catalysed by 4-hydroxy-tetrahydrodipicolinate reductase: dapB.
Step 5: 2,3,4,5-Tetrahydrodipicolinate => N-Succinyl-2-L-amino-6-oxoheptanedioate. Succinyl-CoA + 2,3,4,5-Tetrahydrodipicolinate + H2O <=> CoA + N-Succinyl-2-L-amino-6-oxoheptanedioate (R04365, EC 2.3.1.117). Catalysed by 2,3,4,5-tetrahydropyridine-2,6-dicarboxylate N-succinyltransferase: ABXT42_01705.
Step 6: N-Succinyl-2-L-amino-6-oxoheptanedioate => N-Succinyl-LL-2,6-diaminoheptanedioate. N-Succinyl-LL-2,6-diaminoheptanedioate + 2-Oxoglutarate <=> N-Succinyl-2-L-amino-6-oxoheptanedioate + L-Glutamate (R04475, EC 2.6.1.17). Catalysed by acetylornithine/N-succinyldiaminopimelate aminotransferase: ABXT42_01150.
Step 7: N-Succinyl-LL-2,6-diaminoheptanedioate => LL-2,6-Diaminoheptanedioate. N-Succinyl-LL-2,6-diaminoheptanedioate + H2O <=> Succinate + LL-2,6-Diaminoheptanedioate (R02734, EC 3.5.1.18). Catalysed by succinyl-diaminopimelate desuccinylase: dapE (ABXT42_01700).
Step 8: LL-2,6-Diaminoheptanedioate <=> meso-2,6-Diaminoheptanedioate (R02735, EC 5.1.1.7). Catalysed by diaminopimelate epimerase: dapF (ABXT42_00400).
Step 9: meso-2,6-Diaminoheptanedioate => L-Lysine. meso-2,6-Diaminoheptanedioate <=> L-Lysine + CO2 (R00451, EC 4.1.1.20). Catalysed by diaminopimelate decarboxylase: lysA (ABXT42_00405).

Methionine biosynthesis, aspartate => homoserine => methionine (module M00017, complete in this genome)
Step 1: L-Aspartate => 4-Phospho-L-aspartate. Reaction R00480 (ABXT42_01880), as in step 1 of module M00016.
Step 2: 4-Phospho-L-aspartate => L-Aspartate 4-semialdehyde. Reaction R02291 (asd), as in step 2 of module M00016.
Step 3: L-Aspartate 4-semialdehyde => L-Homoserine. L-Homoserine + NAD+ <=> L-Aspartate 4-semialdehyde + NADH + H+ (R01773, EC 1.1.1.3). Catalysed by homoserine dehydrogenase: ABXT42_09360. Alternatively: L-Homoserine + NADP+ <=> L-Aspartate 4-semialdehyde + NADPH + H+ (R01775, EC 1.1.1.3). Catalysed by homoserine dehydrogenase: ABXT42_09360.
Step 4: L-Homoserine => O-Succinyl-L-homoserine. Succinyl-CoA + L-Homoserine <=> CoA + O-Succinyl-L-homoserine (R01777, EC 2.3.1.46). Catalysed by homoserine O-succinyltransferase/O-acetyltransferase: metA (ABXT42_05095).
Step 5: O-Succinyl-L-homoserine => L-Cystathionine. O-Succinyl-L-homoserine + L-Cysteine <=> L-Cystathionine + Succinate (R03260, EC 2.5.1.48). Catalysed by cystathionine gamma-synthase: ABXT42_09405.
Step 6: From the product of step 3: L-Homoserine => O-Phospho-L-homoserine. ATP + L-Homoserine <=> ADP + O-Phospho-L-homoserine (R01771, EC 2.7.1.39). Catalysed by homoserine kinase type II: ABXT42_00160.
Step 7: O-Phospho-L-homoserine => L-Cystathionine. Reaction R13363.
Step 8: L-Cystathionine => L-Homocysteine. L-Cystathionine + H2O <=> L-Homocysteine + Ammonia + Pyruvate (R01286, EC 4.4.1.13). Catalysed by cysteine-S-conjugate beta-lyase: ABXT42_01535.
Step 9: L-Homocysteine => L-Methionine. 5-Methyltetrahydrofolate + L-Homocysteine <=> Tetrahydrofolate + L-Methionine (R00946, EC 2.1.1.13). Catalysed by 5-methyltetrahydrofolate--homocysteine methyltransferase: ABXT42_06530, bmt (ABXT42_07790).

Histidine biosynthesis, PRPP => histidine (module M00026, complete in this genome)
Step 1: 5-Phospho-alpha-D-ribose 1-diphosphate => 1-(5-Phospho-D-ribosyl)-ATP. 1-(5-Phospho-D-ribosyl)-ATP + Diphosphate <=> ATP + 5-Phospho-alpha-D-ribose 1-diphosphate (R01071, EC 2.4.2.17). Catalysed by ATP phosphoribosyltransferase: hisG (ABXT42_03250).
Step 2: 1-(5-Phospho-D-ribosyl)-ATP => Phosphoribosyl-AMP. 1-(5-Phospho-D-ribosyl)-ATP + H2O <=> Phosphoribosyl-AMP + Diphosphate (R04035, EC 3.6.1.31). Catalysed by phosphoribosyl-ATP pyrophosphohydrolase: ABXT42_00200.
Step 3: Phosphoribosyl-AMP => 5-(5-Phospho-D-ribosylaminoformimino)-1-(5-phosphoribosyl)-imidazole-4-carboxamide. Phosphoribosyl-AMP + H2O <=> 5-(5-Phospho-D-ribosylaminoformimino)-1-(5-phosphoribosyl)-imidazole-4-carboxamide (R04037, EC 3.5.4.19). Catalysed by phosphoribosyl-AMP cyclohydrolase: hisI (ABXT42_00195).
Step 4: 5-(5-Phospho-D-ribosylaminoformimino)-1-(5-phosphoribosyl)-imidazole-4-carboxamide <=> N-(5'-Phospho-D-1'-ribulosylformimino)-5-amino-1-(5''-phospho-D-ribosyl)-4-imidazolecarboxamide (R04640, EC 5.3.1.16). Catalysed by phosphoribosylformimino-5-aminoimidazole carboxamide ribotide isomerase: hisA (ABXT42_00965), ABXT42_08315.
Step 5: N-(5'-Phospho-D-1'-ribulosylformimino)-5-amino-1-(5''-phospho-D-ribosyl)-4-imidazolecarboxamide => D-erythro-1-(Imidazol-4-yl)glycerol 3-phosphate. N-(5'-Phospho-D-1'-ribulosylformimino)-5-amino-1-(5''-phospho-D-ribosyl)-4-imidazolecarboxamide + L-Glutamine <=> D-erythro-1-(Imidazol-4-yl)glycerol 3-phosphate + 1-(5'-Phosphoribosyl)-5-amino-4-imidazolecarboxamide + L-Glutamate (R04558, EC 4.3.2.10). Catalysed by imidazole glycerol-phosphate synthase subunit HisF: hisF (ABXT42_00970); imidazole glycerol-phosphate synthase subunit HisH: hisH (ABXT42_00960).
Step 6: D-erythro-1-(Imidazol-4-yl)glycerol 3-phosphate => 3-(Imidazol-4-yl)-2-oxopropyl phosphate. D-erythro-1-(Imidazol-4-yl)glycerol 3-phosphate <=> 3-(Imidazol-4-yl)-2-oxopropyl phosphate + H2O (R03457, EC 4.2.1.19). Catalysed by imidazoleglycerol-phosphate dehydratase: hisB (ABXT42_00955).
Step 7: 3-(Imidazol-4-yl)-2-oxopropyl phosphate => L-Histidinol phosphate. L-Histidinol phosphate + 2-Oxoglutarate <=> 3-(Imidazol-4-yl)-2-oxopropyl phosphate + L-Glutamate (R03243, EC 2.6.1.9). Catalysed by histidinol-phosphate aminotransferase: hisC (ABXT42_08850).
Step 8: L-Histidinol phosphate => L-Histidinol. L-Histidinol phosphate + H2O <=> L-Histidinol + Orthophosphate (R03013, EC 3.1.3.15). Catalysed by histidinol-phosphatase: ABXT42_10500.
Step 9: L-Histidinol => L-Histidinal. L-Histidinol + NAD+ <=> L-Histidinal + NADH + H+ (R03012, EC 1.1.1.23). Catalysed by histidinol dehydrogenase: hisD (ABXT42_03255).
Step 10: L-Histidinal => L-Histidine. L-Histidinal + H2O + NAD+ <=> L-Histidine + NADH + H+ (R01163, EC 1.1.1.23). Catalysed by histidinol dehydrogenase: hisD.

Shikimate pathway, phosphoenolpyruvate + erythrose-4P => chorismate (module M00022, complete in this genome)
Step 1: Phosphoenolpyruvate + D-Erythrose 4-phosphate => 2-Dehydro-3-deoxy-D-arabino-heptonate 7-phosphate. Phosphoenolpyruvate + D-Erythrose 4-phosphate + H2O <=> 2-Dehydro-3-deoxy-D-arabino-heptonate 7-phosphate + Orthophosphate (R01826, EC 2.5.1.54). Catalysed by 3-deoxy-7-phosphoheptulonate synthase: ABXT42_03530, ABXT42_05880.
Step 2: 2-Dehydro-3-deoxy-D-arabino-heptonate 7-phosphate => 3-Dehydroquinate. 2-Dehydro-3-deoxy-D-arabino-heptonate 7-phosphate <=> 3-Dehydroquinate + Orthophosphate (R03083, EC 4.2.3.4). Catalysed by 3-dehydroquinate synthase: aroB (ABXT42_00460).
Step 3: 3-Dehydroquinate => 3-Dehydroshikimate. 3-Dehydroquinate <=> 3-Dehydroshikimate + H2O (R03084, EC 4.2.1.10). Catalysed by 3-dehydroquinate dehydratase II: aroQ (ABXT42_08795).
Step 4: 3-Dehydroshikimate => Shikimate. Shikimate + NADP+ <=> 3-Dehydroshikimate + NADPH + H+ (R02413, EC 1.1.1.25). Catalysed by shikimate dehydrogenase: aroE (ABXT42_00085).
Step 5: Shikimate => Shikimate 3-phosphate. ATP + Shikimate <=> ADP + Shikimate 3-phosphate (R02412, EC 2.7.1.71). Catalysed by shikimate kinase: aroK (ABXT42_00455).
Step 6: Shikimate 3-phosphate => 5-O-(1-Carboxyvinyl)-3-phosphoshikimate. Phosphoenolpyruvate + Shikimate 3-phosphate <=> Orthophosphate + 5-O-(1-Carboxyvinyl)-3-phosphoshikimate (R03460, EC 2.5.1.19). Catalysed by cyclohexadieny/prephenate dehydrogenase / 3-phosphoshikimate 1-carboxyvinyltransferase: ABXT42_04440.
Step 7: 5-O-(1-Carboxyvinyl)-3-phosphoshikimate => Chorismate. 5-O-(1-Carboxyvinyl)-3-phosphoshikimate <=> Chorismate + Orthophosphate (R01714, EC 4.2.3.5). Catalysed by chorismate synthase: aroC (ABXT42_04630).

Tryptophan biosynthesis, chorismate => tryptophan (module M00023, complete in this genome)
Step 1: Chorismate => Anthranilate. Chorismate + Ammonia <=> Anthranilate + Pyruvate + H2O (R00985, EC 4.1.3.27). Catalysed by anthranilate synthase component I: ABXT42_08925; anthranilate synthase component II: ABXT42_08875, ABXT42_08920. Alternatively: Chorismate + L-Glutamine <=> Anthranilate + Pyruvate + L-Glutamate (R00986, EC 4.1.3.27). Catalysed by anthranilate synthase component I: ABXT42_08925; anthranilate synthase component II: ABXT42_08875, ABXT42_08920.
Step 2: Anthranilate => N-(5-Phospho-D-ribosyl)anthranilate. N-(5-Phospho-D-ribosyl)anthranilate + Diphosphate <=> Anthranilate + 5-Phospho-alpha-D-ribose 1-diphosphate (R01073, EC 2.4.2.18). Catalysed by anthranilate phosphoribosyltransferase: trpD (ABXT42_08870).
Step 3: N-(5-Phospho-D-ribosyl)anthranilate <=> 1-(2-Carboxyphenylamino)-1-deoxy-D-ribulose 5-phosphate (R03509, EC 5.3.1.24). Catalysed by phosphoribosylanthranilate isomerase: ABXT42_06455.
Step 4: 1-(2-Carboxyphenylamino)-1-deoxy-D-ribulose 5-phosphate => Indoleglycerol phosphate. 1-(2-Carboxyphenylamino)-1-deoxy-D-ribulose 5-phosphate <=> Indoleglycerol phosphate + CO2 + H2O (R03508, EC 4.1.1.48). Catalysed by indole-3-glycerol phosphate synthase: trpC (ABXT42_08865).
Step 5: Indoleglycerol phosphate => L-Tryptophan. L-Serine + Indoleglycerol phosphate <=> L-Tryptophan + D-Glyceraldehyde 3-phosphate + H2O (R02722, EC 4.2.1.20). Catalysed by tryptophan synthase alpha chain: trpA (ABXT42_06445); tryptophan synthase beta chain: trpB (ABXT42_06450).

Glycolysis, core module involving three-carbon compounds (module M00002, complete in this genome)
Step 1: Glycerone phosphate <=> D-Glyceraldehyde 3-phosphate. D-Glyceraldehyde 3-phosphate <=> Glycerone phosphate (R01015, EC 5.3.1.1). Catalysed by triosephosphate isomerase (TIM): tpiA (ABXT42_10665).
Step 2: D-Glyceraldehyde 3-phosphate <=> 3-Phospho-D-glyceroyl phosphate. D-Glyceraldehyde 3-phosphate + Orthophosphate + NAD+ <=> 3-Phospho-D-glyceroyl phosphate + NADH + H+ (R01061, EC 1.2.1.12). Catalysed by glyceraldehyde 3-phosphate dehydrogenase (phosphorylating): ABXT42_01405, ABXT42_05210, gap (ABXT42_09670).
Step 3: 3-Phospho-D-glyceroyl phosphate <=> 3-Phospho-D-glycerate. ATP + 3-Phospho-D-glycerate <=> ADP + 3-Phospho-D-glyceroyl phosphate (R01512, EC 2.7.2.3). Catalysed by phosphoglycerate kinase: ABXT42_01410.
Step 4: 3-Phospho-D-glycerate <=> 2-Phospho-D-glycerate. 2-Phospho-D-glycerate <=> 3-Phospho-D-glycerate (R01518, EC 5.4.2.12). Catalysed by 2,3-bisphosphoglycerate-independent phosphoglycerate mutase: gpmI (ABXT42_00990).
Step 5: 2-Phospho-D-glycerate <=> Phosphoenolpyruvate. 2-Phospho-D-glycerate <=> Phosphoenolpyruvate + H2O (R00658, EC 4.2.1.11). Catalysed by enolase 1/2/3: eno (ABXT42_01815).
Step 6: Phosphoenolpyruvate => Pyruvate. ATP + Pyruvate <=> ADP + Phosphoenolpyruvate (R00200, EC 2.7.1.40). Catalysed by pyruvate kinase: pyk (ABXT42_09675).

Ornithine biosynthesis, glutamate => ornithine (module M00028, complete in this genome)
Step 1: L-Glutamate => N-Acetyl-L-glutamate. Acetyl-CoA + L-Glutamate <=> CoA + N-Acetyl-L-glutamate (R00259, EC 2.3.1.1). Catalysed by glutamate N-acetyltransferase / amino-acid N-acetyltransferase: argJ (ABXT42_03455); amino-acid N-acetyltransferase: argA (ABXT42_10450); N-acetylglutamate synthase: ABXT42_04235.
Step 2: N-Acetyl-L-glutamate => N-Acetyl-L-glutamate 5-phosphate. ATP + N-Acetyl-L-glutamate <=> ADP + N-Acetyl-L-glutamate 5-phosphate (R02649, EC 2.7.2.8). Catalysed by acetylglutamate kinase: argB (ABXT42_00340).
Step 3: N-Acetyl-L-glutamate 5-phosphate => N-Acetyl-L-glutamate 5-semialdehyde. N-Acetyl-L-glutamate 5-semialdehyde + Orthophosphate + NADP+ <=> N-Acetyl-L-glutamate 5-phosphate + NADPH + H+ (R03443, EC 1.2.1.38). Catalysed by N-acetyl-gamma-glutamyl-phosphate reductase: argC (ABXT42_01485).
Step 4: N-Acetyl-L-glutamate 5-semialdehyde => N-Acetylornithine. N-Acetylornithine + 2-Oxoglutarate <=> N-Acetyl-L-glutamate 5-semialdehyde + L-Glutamate (R02283, EC 2.6.1.11). Catalysed by acetylornithine/N-succinyldiaminopimelate aminotransferase: ABXT42_01150.
Step 5: N-Acetylornithine => L-Ornithine. N-Acetylornithine + L-Glutamate <=> L-Ornithine + N-Acetyl-L-glutamate (R02282, EC 2.3.1.35). Catalysed by glutamate N-acetyltransferase / amino-acid N-acetyltransferase: argJ.

Pentose phosphate pathway, non-oxidative phase, fructose-6P => ribose-5P (module M00007, complete in this genome)
Step 1: D-Fructose 6-phosphate + D-Glyceraldehyde 3-phosphate <=> D-Erythrose 4-phosphate + D-Xylulose 5-phosphate (R01067, EC 2.2.1.1). Catalysed by transketolase: tkt (ABXT42_01400).
Step 2: D-Erythrose 4-phosphate + D-Fructose 6-phosphate <=> Sedoheptulose 7-phosphate + D-Glyceraldehyde 3-phosphate. Sedoheptulose 7-phosphate + D-Glyceraldehyde 3-phosphate <=> D-Erythrose 4-phosphate + D-Fructose 6-phosphate (R08575, EC 2.2.1.2). Catalysed by transaldolase: tal (ABXT42_06695).
Step 3: Sedoheptulose 7-phosphate + D-Glyceraldehyde 3-phosphate <=> D-Ribose 5-phosphate + D-Xylulose 5-phosphate (R01641, EC 2.2.1.1). Catalysed by transketolase: tkt.
Step 4: D-Xylulose 5-phosphate <=> D-Ribulose 5-phosphate. D-Ribulose 5-phosphate <=> D-Xylulose 5-phosphate (R01529, EC 5.1.3.1). Catalysed by ribulose-phosphate 3-epimerase: rpe (ABXT42_08940).
Step 5: D-Ribulose 5-phosphate <=> D-Ribose 5-phosphate. D-Ribose 5-phosphate <=> D-Ribulose 5-phosphate (R01056, EC 5.3.1.6). Catalysed by ribose 5-phosphate isomerase A: rpiA (ABXT42_10565).

Serine biosynthesis, glycerate-3P => serine (module M00020, complete in this genome)
Step 1: 3-Phospho-D-glycerate <=> 3-Phosphonooxypyruvate. 3-Phospho-D-glycerate + NAD+ <=> 3-Phosphonooxypyruvate + NADH + H+ (R01513, EC 1.1.1.95). Catalysed by D-3-phosphoglycerate dehydrogenase / 2-oxoglutarate reductase: serA (ABXT42_10570).
Step 2: 3-Phosphonooxypyruvate <=> O-Phospho-L-serine. O-Phospho-L-serine + 2-Oxoglutarate <=> 3-Phosphonooxypyruvate + L-Glutamate (R04173, EC 2.6.1.52). Catalysed by phosphoserine aminotransferase: serC (ABXT42_04430).
Step 3: O-Phospho-L-serine => L-Serine. O-Phospho-L-serine + H2O <=> L-Serine + Orthophosphate (R00582, EC 3.1.3.3). Catalysed by phosphoserine phosphatase: serB (ABXT42_09610).

Citrate cycle, first carbon oxidation, oxaloacetate => 2-oxoglutarate (module M00010, complete in this genome)
Step 1: Oxaloacetate + Acetyl-CoA => Citrate. Citrate + CoA <=> Acetyl-CoA + H2O + Oxaloacetate (R00351, EC 2.3.3.1, 2.3.3.5). Catalysed by citrate synthase: gltA (ABXT42_06815); 2-methylcitrate synthase: prpC (ABXT42_05910).
Step 2: Citrate => Isocitrate. Citrate <=> cis-Aconitate + H2O (R01325, EC 4.2.1.3). Catalysed by aconitate hydratase 2 / 2-methylisocitrate dehydratase: acnB (ABXT42_06410). Then: Isocitrate <=> cis-Aconitate + H2O (R01900, EC 4.2.1.3). Catalysed by aconitate hydratase 2 / 2-methylisocitrate dehydratase: acnB. Alternatively: Citrate <=> Isocitrate (R01324, EC 4.2.1.3). Catalysed by aconitate hydratase 2 / 2-methylisocitrate dehydratase: acnB.
Step 3: Isocitrate => 2-Oxoglutarate. Isocitrate + NADP+ <=> Oxalosuccinate + NADPH + H+ (R01899, EC 1.1.1.42). Catalysed by isocitrate dehydrogenase: icd (ABXT42_05965). Then: Oxalosuccinate <=> 2-Oxoglutarate + CO2 (R00268, EC 1.1.1.42). Catalysed by isocitrate dehydrogenase: icd. Alternatively: Isocitrate + NADP+ <=> 2-Oxoglutarate + CO2 + NADPH + H+ (R00267, EC 1.1.1.42). Catalysed by isocitrate dehydrogenase: icd.

Proline biosynthesis, glutamate => proline (module M00015, complete in this genome)
Step 1: L-Glutamate => L-Glutamyl 5-phosphate. ATP + L-Glutamate <=> ADP + L-Glutamyl 5-phosphate (R00239, EC 2.7.2.11). Catalysed by glutamate 5-kinase: proB (ABXT42_01995), proB (ABXT42_08820).
Step 2: L-Glutamyl 5-phosphate => L-Glutamate 5-semialdehyde. L-Glutamate 5-semialdehyde + Orthophosphate + NADP+ <=> L-Glutamyl 5-phosphate + NADPH + H+ (R03313, EC 1.2.1.41). Catalysed by glutamate-5-semialdehyde dehydrogenase: ABXT42_08765.
Step 3: L-Glutamate 5-semialdehyde => (S)-1-Pyrroline-5-carboxylate. L-Glutamate 5-semialdehyde <=> (S)-1-Pyrroline-5-carboxylate + H2O (R03314). Non-enzymatic.
Step 4: (S)-1-Pyrroline-5-carboxylate => L-Proline. L-Proline + NADP+ <=> (S)-1-Pyrroline-5-carboxylate + NADPH + H+ (R01251, EC 1.5.1.2). Catalysed by pyrroline-5-carboxylate reductase: proC (ABXT42_01305).

Arginine biosynthesis, ornithine => arginine (module M00844, complete in this genome)
Step 1: Carbamoyl phosphate + L-Ornithine => L-Citrulline. Carbamoyl phosphate + L-Ornithine <=> Orthophosphate + L-Citrulline (R01398, EC 2.1.3.3). Catalysed by ornithine carbamoyltransferase: argF (ABXT42_03565).
Step 2: L-Citrulline + L-Aspartate => N-(L-Arginino)succinate. ATP + L-Citrulline + L-Aspartate <=> AMP + Diphosphate + N-(L-Arginino)succinate (R01954, EC 6.3.4.5). Catalysed by argininosuccinate synthase: ABXT42_05380.
Step 3: N-(L-Arginino)succinate => L-Arginine + Fumarate. N-(L-Arginino)succinate <=> Fumarate + L-Arginine (R01086, EC 4.3.2.1). Catalysed by argininosuccinate lyase: argH (ABXT42_00420).

Isoleucine biosynthesis, pyruvate => 2-oxobutanoate (module M00535, partly present)
Step 1: Pyruvate => (R)-2-Methylmalate. Reaction R07399.
Step 2: (R)-2-Methylmalate => 2-Methylmaleate. (R)-2-Methylmalate <=> 2-Methylmaleate + H2O (R03896, EC 4.2.1.35). Catalysed by 3-isopropylmalate/(R)-2-methylmalate dehydratase large subunit: leuC (ABXT42_06485); 3-isopropylmalate/(R)-2-methylmalate dehydratase small subunit: leuD (ABXT42_06480).
Step 3: 2-Methylmaleate => D-erythro-3-Methylmalate. 2-Methylmaleate + H2O <=> D-erythro-3-Methylmalate (R03898, EC 4.2.1.35). Catalysed by 3-isopropylmalate/(R)-2-methylmalate dehydratase large subunit: leuC; 3-isopropylmalate/(R)-2-methylmalate dehydratase small subunit: leuD.
Step 4: D-erythro-3-Methylmalate => 2-Oxobutanoate. 2-Oxobutanoate + CO2 + NADH + H+ <=> D-erythro-3-Methylmalate + NAD+ (R00994, EC 1.1.1.85). Catalysed by 3-isopropylmalate dehydrogenase: leuB (ABXT42_06475).

Tyrosine biosynthesis, chorismate => arogenate => tyrosine (module M00040, partly present)
Step 1: Chorismate <=> Prephenate (R01715, EC 5.4.99.5). Catalysed by chorismate mutase / prephenate dehydratase: pheA (ABXT42_04435).
Step 2: Prephenate => L-Arogenate. Reaction R01731.
Step 3: L-Arogenate => L-Tyrosine. L-Arogenate + NAD+ <=> L-Tyrosine + CO2 + NADH + H+ (R00732, EC 1.3.1.43). Catalysed by cyclohexadieny/prephenate dehydrogenase / 3-phosphoshikimate 1-carboxyvinyltransferase: ABXT42_04440.

Further reactions
L-Threonine => 2-Oxobutanoate. L-Threonine <=> 2-Oxobutanoate + Ammonia (R00996, EC 4.3.1.19). Catalysed by threonine dehydratase: ABXT42_02765, ilvA (ABXT42_10560).
L-Methionine => S-Adenosyl-L-methionine. Orthophosphate + Diphosphate + S-Adenosyl-L-methionine <=> ATP + L-Methionine + H2O (R00177, EC 2.5.1.6). Catalysed by S-adenosylmethionine synthetase: metK (ABXT42_01390).
O-Phospho-L-homoserine => L-Threonine. O-Phospho-L-homoserine + H2O <=> L-Threonine + Orthophosphate (R01466, EC 4.2.3.1). Catalysed by threonine synthase: thrC (ABXT42_09355).
D-Fructose 1,6-bisphosphate <=> D-Glyceraldehyde 3-phosphate. D-Fructose 1,6-bisphosphate <=> Glycerone phosphate + D-Glyceraldehyde 3-phosphate (R01068, EC 4.1.2.13). Catalysed by fructose-bisphosphate aldolase, class II: fba (ABXT42_01415).
Prephenate => Phenylpyruvate. Prephenate <=> Phenylpyruvate + H2O + CO2 (R01373, EC 4.2.1.51). Catalysed by prephenate dehydratase: ABXT42_07340; chorismate mutase / prephenate dehydratase: pheA.
Phenylpyruvate => L-Phenylalanine. L-Phenylalanine + 2-Oxoglutarate <=> Phenylpyruvate + L-Glutamate (R00694, EC 2.6.1.1, 2.6.1.9). Catalysed by aspartate aminotransferase: ABXT42_04210; aspartate aminotransferase: ABXT42_05000; histidinol-phosphate aminotransferase: hisC.
Prephenate => 3-(4-Hydroxyphenyl)pyruvate. Prephenate + NAD+ <=> 3-(4-Hydroxyphenyl)pyruvate + CO2 + NADH + H+ (R01728, EC 1.3.1.12). Catalysed by cyclohexadieny/prephenate dehydrogenase / 3-phosphoshikimate 1-carboxyvinyltransferase: ABXT42_04440.
3-(4-Hydroxyphenyl)pyruvate => L-Tyrosine. L-Tyrosine + 2-Oxoglutarate <=> 3-(4-Hydroxyphenyl)pyruvate + L-Glutamate (R00734, EC 2.6.1.1, 2.6.1.9). Catalysed by aspartate aminotransferase: ABXT42_04210; aspartate aminotransferase: ABXT42_05000; histidinol-phosphate aminotransferase: hisC.
L-Arogenate => L-Phenylalanine. L-Arogenate <=> L-Phenylalanine + H2O + CO2 (R00691, EC 4.2.1.51). Catalysed by prephenate dehydratase: ABXT42_07340; chorismate mutase / prephenate dehydratase: pheA.
L-Serine => O-Acetyl-L-serine. L-Serine + Acetyl-CoA <=> O-Acetyl-L-serine + CoA (R00586, EC 2.3.1.30). Catalysed by serine O-acetyltransferase: cysE (ABXT42_10175).
D-Ribose 5-phosphate => 5-Phospho-alpha-D-ribose 1-diphosphate. ATP + D-Ribose 5-phosphate <=> AMP + 5-Phospho-alpha-D-ribose 1-diphosphate (R01049, EC 2.7.6.1). Catalysed by ribose-phosphate pyrophosphokinase: ABXT42_02525.
3-Methyl-2-oxobutanoic acid => alpha-Isopropylmalate. alpha-Isopropylmalate + CoA <=> Acetyl-CoA + 3-Methyl-2-oxobutanoic acid + H2O (R01213, EC 2.3.3.13). Catalysed by 2-isopropylmalate synthase: ABXT42_08100.
alpha-Isopropylmalate => (2R,3S)-3-Isopropylmalate. (2R,3S)-3-Isopropylmalate <=> alpha-Isopropylmalate (R10170, EC 4.2.1.33). Catalysed by 3-isopropylmalate/(R)-2-methylmalate dehydratase large subunit: leuC; 3-isopropylmalate/(R)-2-methylmalate dehydratase small subunit: leuD.
(2R,3S)-3-Isopropylmalate => 4-Methyl-2-oxopentanoate. (2R,3S)-3-Isopropylmalate + NAD+ <=> 4-Methyl-2-oxopentanoate + CO2 + NADH + H+ (R10052, EC 1.1.1.85). Catalysed by 3-isopropylmalate dehydrogenase: leuB.
L-Aspartate <=> Oxaloacetate. L-Aspartate + 2-Oxoglutarate <=> Oxaloacetate + L-Glutamate (R00355, EC 2.6.1.1). Catalysed by aspartate aminotransferase: ABXT42_04210; aspartate aminotransferase: ABXT42_05000.
L-Aspartate => L-Asparagine. ATP + L-Aspartate + L-Glutamine + H2O <=> AMP + Diphosphate + L-Asparagine + L-Glutamate (R00578, EC 6.3.5.4). Catalysed by asparagine synthase (glutamine-hydrolysing): asnB (ABXT42_08505).
L-Glutamate => L-Glutamine. ATP + L-Glutamate + Ammonia <=> ADP + Orthophosphate + L-Glutamine (R00253, EC 6.3.1.2). Catalysed by glutamine synthetase: glnA (ABXT42_01025), ABXT42_10885, ABXT42_11590, ABXT42_11600.
L-Glutamine => L-Glutamate. 2 L-Glutamate + NADP+ <=> L-Glutamine + 2-Oxoglutarate + NADPH + H+ (R00114, EC 1.4.1.13). Catalysed by glutamate synthase (NADPH) large chain: gltB (ABXT42_00470); glutamate synthase (NADPH) small chain: ABXT42_00475.
L-Threonine <=> Glycine. L-Threonine <=> Glycine + Acetaldehyde (R00751, EC 4.1.2.48). Catalysed by threonine aldolase: ABXT42_09290.
Glycine <=> L-Serine. 5,10-Methylenetetrahydrofolate + Glycine + H2O <=> Tetrahydrofolate + L-Serine (R00945, EC 2.1.2.1). Catalysed by glycine hydroxymethyltransferase: glyA (ABXT42_06565).
L-Serine => Pyruvate. L-Serine <=> Pyruvate + Ammonia (R00220, EC 4.3.1.17, 4.3.1.19). Catalysed by L-serine dehydratase: ABXT42_01240; threonine dehydratase: ABXT42_02765, ilvA.
2-Oxoglutarate <=> L-Glutamate. L-Alanine + 2-Oxoglutarate <=> Pyruvate + L-Glutamate (R00258, EC 2.6.1.2). Catalysed by alanine-synthesizing transaminase: ABXT42_07320.
(S)-1-Pyrroline-5-carboxylate => L-Proline. L-Proline + NAD+ <=> (S)-1-Pyrroline-5-carboxylate + NADH + H+ (R01248, EC 1.5.1.2). Catalysed by pyrroline-5-carboxylate reductase: proC.
O-Acetyl-L-serine => S-Sulfo-L-cysteine. O-Acetyl-L-serine + Thiosulfate <=> S-Sulfo-L-cysteine + Acetate (R03132, EC 2.5.1.144). Catalysed by S-sulfo-L-cysteine synthase (O-acetyl-L-serine-dependent): cysM (ABXT42_10345).
L-Histidinol => L-Histidine. L-Histidinol + 2 NAD+ + H2O <=> L-Histidine + 2 NADH + 2 H+ (R01158, EC 1.1.1.23). Catalysed by histidinol dehydrogenase: hisD.
L-Leucine <=> 4-Methyl-2-oxopentanoate. L-Leucine + 2-Oxoglutarate <=> 4-Methyl-2-oxopentanoate + L-Glutamate (R01090, EC 2.6.1.42). Catalysed by branched-chain amino acid aminotransferase: ABXT42_11275.

Modules complete in this genome
Valine/isoleucine biosynthesis, pyruvate => valine / 2-oxobutanoate => isoleucine (M00019)
Serine biosynthesis, glycerate-3P => serine (M00020)
Shikimate pathway, phosphoenolpyruvate + erythrose-4P => chorismate (M00022)
Tryptophan biosynthesis, chorismate => tryptophan (M00023)
Histidine biosynthesis, PRPP => histidine (M00026)
Ornithine biosynthesis, glutamate => ornithine (M00028)
Citrate cycle, first carbon oxidation, oxaloacetate => 2-oxoglutarate (M00010)
Glycolysis, core module involving three-carbon compounds (M00002)
PRPP biosynthesis, ribose-5P => PRPP (M00005)
Pentose phosphate pathway, non-oxidative phase, fructose-6P => ribose-5P (M00007)
Proline biosynthesis, glutamate => proline (M00015)
Lysine biosynthesis, succinyl-DAP pathway, aspartate => lysine (M00016)
Methionine biosynthesis, aspartate => homoserine => methionine (M00017)
Threonine biosynthesis, aspartate => homoserine => threonine (M00018)
Isoleucine biosynthesis, threonine => 2-oxobutanoate => isoleucine (M00570)
Leucine biosynthesis, 2-oxoisovalerate => 2-oxoisocaproate (M00432)
Arginine biosynthesis, ornithine => arginine (M00844)
